Cardiolipin Biosynthesis CL(18:2(9Z,12Z)/20:1(11Z)/20:4(5Z,8Z,11Z,14Z)/22:1(13Z)) (SMP0099808, PW100831)

Organism: Drosophila melanogaster
Category: Metabolite Pathway / Metabolic

Description:
Cardiolipin (CL) is an important component of the inner mitochondrial membrane where it constitutes about 20% of the total lipid composition. It is essential for the optimal function of numerous enzymes that are involved in mitochondrial energy metabolism (Wikipedia). Cardiolipin biosynthesis occurs mainly in the mitochondria, but there also exists an alternative synthesis route for CDP-diacylglycerol that takes place in the endoplasmic reticulum. This second route may supplement this pathway. All membrane-localized enzymes are coloured dark green in the image. First, dihydroxyacetone phosphate (or glycerone phosphate) from glycolysis is used by the cytosolic enzyme glycerol-3-phosphate dehydrogenase [NAD(+)] to synthesize sn-glycerol 3-phosphate. Second, the mitochondrial outer membrane enzyme glycerol-3-phosphate acyltransferase esterifies an acyl-group to the sn-1 position of sn-glycerol 3-phosphate to form 1-acyl-sn-glycerol 3-phosphate (lysophosphatidic acid or LPA). Third, the enzyme 1-acyl-sn-glycerol-3-phosphate acyltransferase converts LPA into phosphatidic acid (PA or 1,2-diacyl-sn-glycerol 3-phosphate) by esterifying an acyl-group to the sn-2 position of the glycerol backbone. PA is then transferred to the inner mitochondrial membrane to continue cardiolipin synthesis. Fourth, magnesium-dependent phosphatidate cytidylyltransferase catalyzes the conversion of PA into CDP-diacylglycerol. Fifth, CDP-diacylglycerol--glycerol-3-phosphate 3-phosphatidyltransferase synthesizes phosphatidylglycerophosphate (PGP). Sixth, phosphatidylglycerophosphatase and protein-tyrosine phosphatase dephosphorylates PGP to form phosphatidylglycerol (PG). Last, cardiolipin synthase catalyzes the synthesis of cardiolipin by transferring a phosphatidyl group from a second CDP-diacylglycerol to PG. It requires a divalent metal cation cofactor.

Proteins:
Phosphatidate cytidylyltransferase (CdsA-RA, B6IDT4); BcDNA.GH07066 (mino, Q9Y137); 1-acyl-sn-glycerol-3-phosphate acyltransferase (Agpat1, Q9VYJ4); Glycerol-3-phosphate dehydrogenase [NAD(+)], cytoplasmic (Gpdh, Q9VML0); CDP-diacylglycerol--glycerol-3-phosphate 3-phosphatidyltransferase (PL D, Q9VE36); Phosphatidylglycerophosphatase and protein-tyrosine phosphatase 1 (PTPMT1, Q9VCI6); Probable cardiolipin synthase (CMP-forming) (CLS, Q9VBN4)

Metabolites:
CDP-DG(18:2(9Z,12Z)/20:1(11Z)); CDP-DG(20:4(5Z,8Z,11Z,14Z)/22:1(13Z)); CL(18:2(9Z,12Z)/20:1(11Z)/20:4(5Z,8Z,11Z,14Z)/22:1(13Z)); Coenzyme A; Cytidine monophosphate; Cytidine triphosphate; Dihydroxyacetone phosphate; Glycerol 3-phosphate; Gondoyl-CoA; Hydrogen Ion; LPA(18:2(9Z,12Z)/0:0); Linoleoyl-CoA; NAD; NADH; PA(18:2(9Z,12Z)/20:1(11Z)); PG(18:2(9Z,12Z)/20:1(11Z)); PGP(18:2(9Z,12Z)/20:1(11Z)); Phosphate; Pyrophosphate; Water

Steps:
1. NADH + Dihydroxyacetone phosphate + Hydrogen Ion => NAD + Glycerol 3-phosphate; catalyst: Glycerol-3-phosphate dehydrogenase [NAD(+)], cytoplasmic (Gpdh)
2. Linoleoyl-CoA + Glycerol 3-phosphate => Coenzyme A + LPA(18:2(9Z,12Z)/0:0); catalyst: BcDNA.GH07066 (mino)
3. Gondoyl-CoA + LPA(18:2(9Z,12Z)/0:0) => Coenzyme A + PA(18:2(9Z,12Z)/20:1(11Z)); catalyst: 1-acyl-sn-glycerol-3-phosphate acyltransferase (Agpat1)
4. Transport: PA(18:2(9Z,12Z)/20:1(11Z)) [Mitochondrial Outer Membrane] => PA(18:2(9Z,12Z)/20:1(11Z)) [Mitochondrial Inner Membrane]
5. Cytidine triphosphate + PA(18:2(9Z,12Z)/20:1(11Z)) => CDP-DG(18:2(9Z,12Z)/20:1(11Z)) + Pyrophosphate; catalyst: Phosphatidate cytidylyltransferase (CdsA-RA); EC 2.7.7.41
6. CDP-DG(18:2(9Z,12Z)/20:1(11Z)) + Glycerol 3-phosphate => Cytidine monophosphate + PGP(18:2(9Z,12Z)/20:1(11Z)); catalyst: CDP-diacylglycerol--glycerol-3-phosphate 3-phosphatidyltransferase (PL D); EC 2.7.8.5
7. PGP(18:2(9Z,12Z)/20:1(11Z)) + Water => PG(18:2(9Z,12Z)/20:1(11Z)) + Phosphate; catalyst: Phosphatidylglycerophosphatase and protein-tyrosine phosphatase 1 (PTPMT1)
8. PG(18:2(9Z,12Z)/20:1(11Z)) + CDP-DG(20:4(5Z,8Z,11Z,14Z)/22:1(13Z)) => Cytidine monophosphate + CL(18:2(9Z,12Z)/20:1(11Z)/20:4(5Z,8Z,11Z,14Z)/22:1(13Z)); catalyst: Probable cardiolipin synthase (CMP-forming) (CLS)

Linked pathways:
Glycolysis via Dihydroxyacetone phosphate

References:
PMID 21676256, PMID 22409430, PMID 21985965, PMID 10731132, PMID 12537568, PMID 12537572